B. uniformis ATCC 8492 (complicatedZ/CGP): Vitamin B6 metabolism
Organism: an organism or community that the file does not name
10 reactions and 7 genes.
The model file names no subsystems; reactions are grouped by the subsystem or pathway that their identifiers have in BiGG, VMH, KEGG or MetaCyc, so a group may be only a fragment of its pathway.

reaction | equation | compartment | EC | gene rule | PMID
rxn04070_c0: pyridoxine 5'-phosphate synthase | 1-deoxy-D-xylulose5-phosphate + 3-Amino-2-oxopropyl phosphate → 2 H2O + Phosphate + H+ + Pyridoxine phosphate | cytosol | 2.6.99.2 | FBBAKNMD_01009 | -
rxn00209_c0: Pyridoxine 5-phosphate:oxygen oxidoreductase (deaminating) | O2 + Pyridoxine phosphate → Pyridoxal phosphate + H2O2 | cytosol | 1.4.3.5 | FBBAKNMD_01781 | -
rxn03951_c0: NAD-dependent threonine 4-phosphate dehydrogenase | NAD + 4-(Phosphonooxy)-threonine ⇌ NADH + H+ + 2-Amino-3-oxo-4-phosphonooxybutyrate | cytosol | 1.1.1.262 | FBBAKNMD_00404 | -
rxn02939_c0: 4-phospho-D-erythronate:NAD+ 2-oxidoreductase | NAD + 4-Phosphoerythronate ⇌ NADH + H+ + 2-Oxo-3-hydroxy-4-phosphobutanoate | cytosol | 1.1.1.290 | FBBAKNMD_02769 | -
rxn03445_c0: O-Phospho-4-hydroxy-L-threonine:2-oxoglutarate aminotransferase | 2-Oxoglutarate + 4-(Phosphonooxy)-threonine ⇌ L-Glutamate + 2-Oxo-3-hydroxy-4-phosphobutanoate | cytosol | 2.6.1.52 | FBBAKNMD_01807 | -
rxn00124_c0: ATP:pyridoxal 5'-phosphotransferase | ATP + Pyridoxal → ADP + Pyridoxal phosphate + H+ | cytosol | 2.7.1.35 | FBBAKNMD_02654 | -
rxn03446_c0: O-Phospho-4-hydroxy-L-threonine phospho-lyase (adding water) | H2O + 4-(Phosphonooxy)-threonine → Phosphate + 4-Hydroxy-L-threonine | cytosol | 4.2.3.1 | FBBAKNMD_01455 | -
rxn01396_c0: ATP:pyridoxine 5'-phosphotransferase | ATP + Pyridoxol → ADP + H+ + Pyridoxine phosphate | cytosol | 2.7.1.-, 2.7.1.35 | FBBAKNMD_02654 | -
rxn01807_c0: ATP:pyridoxal 5'-phosphotransferase | ATP + PM → ADP + H+ + Pyridoxamine phosphate | cytosol | 2.7.1.35 | FBBAKNMD_02654 | -
rxn00208_c0: Pyridoxamine-5'-phosphate:oxygen oxidoreductase (deaminating) | H2O + O2 + Pyridoxamine phosphate → NH3 + Pyridoxal phosphate + H2O2 | cytosol | 1.4.3.5 | FBBAKNMD_01781 | -

Genes: FBBAKNMD_01009, FBBAKNMD_01781, FBBAKNMD_00404, FBBAKNMD_02769, FBBAKNMD_02654, FBBAKNMD_01455, FBBAKNMD_01807